# Cardiolipin Biosynthesis CL(18:0/18:4(6Z,9Z,12Z,15Z)/18:2(9Z,12Z)/18:2(9Z,12Z)) (SMP0290245)

Organism: Mus musculus
Category: Metabolite Pathway / Metabolic

## Description
Cardiolipin (CL) is an important component of the inner mitochondrial membrane where it constitutes about 20% of the total lipid composition. It is essential for the optimal function of numerous enzymes that are involved in mitochondrial energy metabolism (Wikipedia). Cardiolipin biosynthesis occurs mainly in the mitochondria, but there also exists an alternative synthesis route for CDP-diacylglycerol that takes place in the endoplasmic reticulum. This second route may supplement this pathway. All membrane-localized enzymes are coloured dark green in the image. First, dihydroxyacetone phosphate (or glycerone phosphate) from glycolysis is used by the cytosolic enzyme glycerol-3-phosphate dehydrogenase [NAD(+)] to synthesize sn-glycerol 3-phosphate. Second, the mitochondrial outer membrane enzyme glycerol-3-phosphate acyltransferase esterifies an acyl-group to the sn-1 position of sn-glycerol 3-phosphate to form 1-acyl-sn-glycerol 3-phosphate (lysophosphatidic acid or LPA). Third, the enzyme 1-acyl-sn-glycerol-3-phosphate acyltransferase converts LPA into phosphatidic acid (PA or 1,2-diacyl-sn-glycerol 3-phosphate) by esterifying an acyl-group to the sn-2 position of the glycerol backbone. PA is then transferred to the inner mitochondrial membrane to continue cardiolipin synthesis. Fourth, magnesium-dependent phosphatidate cytidylyltransferase catalyzes the conversion of PA into CDP-diacylglycerol. Fifth, CDP-diacylglycerol--glycerol-3-phosphate 3-phosphatidyltransferase synthesizes phosphatidylglycerophosphate (PGP). Sixth, phosphatidylglycerophosphatase and protein-tyrosine phosphatase dephosphorylates PGP to form phosphatidylglycerol (PG). Last, cardiolipin synthase catalyzes the synthesis of cardiolipin by transferring a phosphatidyl group from a second CDP-diacylglycerol to PG. It requires a divalent metal cation cofactor.

## Reactions among these elements
1. Dihydroxyacetone phosphate + NADH => Glycerol 3-phosphate + NAD; catalysed by Glycerol-3-phosphate dehydrogenase [NAD(+)], cytoplasmic (Gpd1)
2. LysoPA(18:0/0:0) + Stearidonoyl-CoA => Coenzyme A + PA(18:0/18:4(6Z,9Z,12Z,15Z)); catalysed by 1-Acyl-sn-glycerol-3-phosphate acyltransferase epsilon

## Proteins
Glycerol-3-phosphate dehydrogenase [NAD(+)], cytoplasmic (Gpd1, P13707); Glycerol-3-phosphate dehydrogenase [NAD(+)], cytoplasmic (Gpd1, Q5DTS5); 1-Acyl-sn-glycerol-3-phosphate acyltransferase epsilon (Agpat5, Q9D1E8); 1-acyl-sn-glycerol-3-phosphate acyltransferase epsilon (Agpat5, Q8CGN6); Phosphatidate cytidylyltransferase 2 (Cds2, Q99L43); Phosphatidate cytidylyltransferase 2 (Cds2, Q6NSU1); CDP-diacylglycerol--glycerol-3-phosphate 3-phosphatidyltransferase, mitochondrial (Pgs1, Q8BHF7); CDP-diacylglycerol--glycerol-3-phosphate 3-phosphatidyltransferase, mitochondrial (Pgs1, Q8R4R7); Phosphatidylglycerophosphatase and protein-tyrosine phosphatase 1 (Ptpmt1, Q66GT5); Phosphatidylglycerophosphatase and protein-tyrosine phosphatase 1 (Ptpmt1, Q9D622); Glycerol-3-phosphate acyltransferase; Cardiolipin synthase

## Genes in the diagram
Gpam, Crls1

## Metabolites
CDP-DG(18:2(9Z,12Z)/18:2(9Z,12Z)); Coenzyme A; Cytidine monophosphate; Cytidine triphosphate; Dihydroxyacetone phosphate; Glycerol 3-phosphate; Heptadecanoyl-CoA; Hydrogen Ion; LysoPA(18:0/0:0); NAD; NADH; PA(18:0/18:4(6Z,9Z,12Z,15Z)); PG(16:0/16:0); Phosphate; Pyrophosphate; Stearidonoyl-CoA; Water

## References
PMID 3027100, PMID 3755721, PMID 3015943, PMID 1721057, PMID 16682971, PMID 16141072